# Cardiolipin Biosynthesis CL(13:0/a-13:0/i-22:0/25:0) (SMP0196437, PW198130)

Organism: Homo sapiens
Category: Metabolite Pathway / Metabolic

## Summary
Cardiolipin (CL) is an important component of the inner mitochondrial membrane where it constitutes about 20% of the total lipid composition. It is essential for the optimal function of numerous enzymes that are involved in mitochondrial energy metabolism (Wikipedia). Cardiolipin biosynthesis occurs mainly in the mitochondria, but there also exists an alternative synthesis route for CDP-diacylglycerol that takes place in the endoplasmic reticulum. This second route may supplement this pathway. All membrane-localized enzymes are coloured dark green in the image. First, dihydroxyacetone phosphate (or glycerone phosphate) from glycolysis is used by the cytosolic enzyme glycerol-3-phosphate dehydrogenase [NAD(+)] to synthesize sn-glycerol 3-phosphate. Second, the mitochondrial outer membrane enzyme glycerol-3-phosphate acyltransferase esterifies an acyl-group to the sn-1 position of sn-glycerol 3-phosphate to form 1-acyl-sn-glycerol 3-phosphate (lysophosphatidic acid or LPA). Third, the enzyme 1-acyl-sn-glycerol-3-phosphate acyltransferase converts LPA into phosphatidic acid (PA or 1,2-diacyl-sn-glycerol 3-phosphate) by esterifying an acyl-group to the sn-2 position of the glycerol backbone. PA is then transferred to the inner mitochondrial membrane to continue cardiolipin synthesis. Fourth, magnesium-dependent phosphatidate cytidylyltransferase catalyzes the conversion of PA into CDP-diacylglycerol. Fifth, CDP-diacylglycerol--glycerol-3-phosphate 3-phosphatidyltransferase synthesizes phosphatidylglycerophosphate (PGP). Sixth, phosphatidylglycerophosphatase and protein-tyrosine phosphatase dephosphorylates PGP to form phosphatidylglycerol (PG). Last, cardiolipin synthase catalyzes the synthesis of cardiolipin by transferring a phosphatidyl group from a second CDP-diacylglycerol to PG. It requires a divalent metal cation cofactor.

## References
PMID 16678169, PMID 21173190, PMID 22409430, PMID 18238778, PMID 16460752, PMID 24549054, PMID 7772607, PMID 14702039, PMID 17974005